Riboflavin metabolism in Anaerotignum lactatifermentans (metagenomic species pangenome msp_0242)
Subsystem of Gut microbiome atlas model msp_0242, a genome-scale metabolic model of Anaerotignum lactatifermentans (metagenomic species pangenome msp_0242). It holds 10 reactions.
The model file names no subsystems; reactions are grouped by the subsystem or pathway that their identifiers have in BiGG, VMH, KEGG or MetaCyc, so a group may be only a fragment of its pathway.

1. GTP 7,8-8,9-dihydrolase (pyrophosphate-forming) (rxn00300), EC 3.5.4.25
   3 H2O + GTP → PPi + Formate + H+ + 2,5-Diamino-6-(5'-phosphoribosylamino)-4-pyrimidineone  (cytosol)

2. 2,5-Diamino-6-hydroxy-4-(5-phosphoribosylamino)-pyrimidine (rxn02475), EC 3.5.4.26
   H2O + H+ + 2,5-Diamino-6-(5'-phosphoribosylamino)-4-pyrimidineone → NH3 + 5-Amino-6--5-phosphoribosylaminouracil  (cytosol)

3. 5-amino-6-(5-phosphoribitylamino)uracil:NADP+ 1'-oxidoreductase (rxn02474), EC 1.1.1.193
   NADPH + H+ + 5-Amino-6--5-phosphoribosylaminouracil → NADP + 5-Amino-6--5-phosphoribitylaminouracil  (cytosol)

4. pyrimidine phosphatase (rxn05039), EC 3.1.3.-
   H2O + 5-Amino-6--5-phosphoribitylaminouracil → Phosphate + H+ + 4--1-D-Ribitylamino-5-aminouracil  (cytosol)

5. 6,7-Dimethyl-8-(1-D-ribityl)lumazine:6,7-dimethyl-8-(1-D-ribityl) (rxn03080), EC 2.5.1.9
   4--1-D-Ribitylamino-5-aminouracil + 3-4-dihydroxy-2-butanone4-phosphate ⇌ 2 H2O + Phosphate + H+ + 6-7-Dimethyl-8--1-D-ribityllumazine  (cytosol)

6. 6,7-Dimethyl-8-(1-D-ribityl)lumazine:6,7-dimethyl-8-(1-D-ribityl) (rxn00048), EC 2.5.1.9
   2 6-7-Dimethyl-8--1-D-ribityllumazine → Riboflavin + 4--1-D-Ribitylamino-5-aminouracil  (cytosol)

7. ATP:riboflavin 5'-phosphotransferase (rxn00392), EC 2.7.1.26
   ATP + Riboflavin → ADP + FMN  (cytosol)

8. ATP:FMN adenylyltransferase (rxn00122), EC 2.7.7.2
   ATP + FMN → PPi + FAD  (cytosol)

9. Riboflavin-5-phosphate phosphohydrolase (acid optimum) (rxn00391), EC 3.1.3.2
   H2O + FMN → Phosphate + H+ + Riboflavin  (cytosol)

10. 3,4-Dihydroxy-2-butanone 4-phosphate synthase (rxn05040), EC 4.1.99.12
   D-Ribulose5-phosphate → Formate + H+ + 3-4-dihydroxy-2-butanone4-phosphate  (cytosol)